# Nitrogen cycle - Nostoc sp. UHCC 0926
KEGG pathway nosq01310
Organism: Nostoc sp. UHCC 0926 (Prokaryotes > Bacteria > Cyanobacteriota > Nostoc)
Projected from a reference pathway through KEGG orthologs, so not all of it need apply to this organism.
Only part of this genome's gene assignments is listed here.
Class: Pathway map

[Reactions]
* Nitrogen => Ammonia. 16 ATP + Nitrogen + 8 Reduced ferredoxin + 8 H+ + 16 H2O <=> 16 Orthophosphate + 16 ADP + 8 Oxidized ferredoxin + 2 Ammonia + Hydrogen (R05185, EC 1.18.6.1). Catalysed by nitrogenase iron protein NifH: nifH (PQG02_09405), nifH (PQG02_24705), nifH (PQG02_34070), nifH (PQG02_36485).
